Cardiolipin Biosynthesis CL(14:0/a-15:0/i-21:0/24:0) (SMP0633099)

Organism: Rattus norvegicus
Category: Metabolite Pathway / Metabolic
Propagated by homology from SMP0202699

Summary:
Cardiolipin (CL) is an important component of the inner mitochondrial membrane where it constitutes about 20% of the total lipid composition. It is essential for the optimal function of numerous enzymes that are involved in mitochondrial energy metabolism (Wikipedia). Cardiolipin biosynthesis occurs mainly in the mitochondria, but there also exists an alternative synthesis route for CDP-diacylglycerol that takes place in the endoplasmic reticulum. This second route may supplement this pathway. All membrane-localized enzymes are coloured dark green in the image. First, dihydroxyacetone phosphate (or glycerone phosphate) from glycolysis is used by the cytosolic enzyme glycerol-3-phosphate dehydrogenase [NAD(+)] to synthesize sn-glycerol 3-phosphate. Second, the mitochondrial outer membrane enzyme glycerol-3-phosphate acyltransferase esterifies an acyl-group to the sn-1 position of sn-glycerol 3-phosphate to form 1-acyl-sn-glycerol 3-phosphate (lysophosphatidic acid or LPA). Third, the enzyme 1-acyl-sn-glycerol-3-phosphate acyltransferase converts LPA into phosphatidic acid (PA or 1,2-diacyl-sn-glycerol 3-phosphate) by esterifying an acyl-group to the sn-2 position of the glycerol backbone. PA is then transferred to the inner mitochondrial membrane to continue cardiolipin synthesis. Fourth, magnesium-dependent phosphatidate cytidylyltransferase catalyzes the conversion of PA into CDP-diacylglycerol. Fifth, CDP-diacylglycerol--glycerol-3-phosphate 3-phosphatidyltransferase synthesizes phosphatidylglycerophosphate (PGP). Sixth, phosphatidylglycerophosphatase and protein-tyrosine phosphatase dephosphorylates PGP to form phosphatidylglycerol (PG). Last, cardiolipin synthase catalyzes the synthesis of cardiolipin by transferring a phosphatidyl group from a second CDP-diacylglycerol to PG. It requires a divalent metal cation cofactor.

References:
PMID 15057822, PMID 22673903, PMID 15489334, PMID 15632090